Glycerophospholipid metabolism in Clostridium perfringens
Subsystem of 1502.338 (emmamglass/Bacterial_Pathogens_GENRE_Database), a genome-scale metabolic model of Clostridium perfringens. It holds 16 reactions and 26 genes.
The model file names no subsystems; reactions are grouped by the subsystem or pathway that their identifiers have in BiGG, VMH, KEGG or MetaCyc, so a group may be only a fragment of its pathway.
Identifiers like euz:DVS28_a5011 are KEGG genes, often of other species, which seem to stand in for this genome's matching genes.

reaction | equation | compartment | EC | gene rule | PMID
rxn29959_c: Glycerophosphodiester phosphodiesterase (Glycerophosphoethanolamine) | Glycerophosphoethanolamine + H2O → H+ + Glycerol-3-phosphate + Aminoethanol | cytosol | 3.1.4.2, 3.1.4.46 | euz:DVS28_a5011 or bcf:bcf_13095 or run:DR864_12175 or cpf:CPF_0424 or cpe:CPE1877 | -
rxn28327_c: RXN-6841 | FAD + Glycerol-3-phosphate ⇌ Glycerone-phosphate + FADH2 | cytosol | 1.1.5.3, 1.1.99.5 | tsi:TSIB_0771 or cpf:CPF_0411 or cpas:Clopa_0923 or cpf:CPF_2875 | -
rxn37873_c: 1.1.1.8-RXN | NAD + Glycerol-3-phosphate ⇌ NADH + H+ + Glycerone-phosphate | cytosol | 1.1.1.8, 1.1.1.94 | cpe:CPE1754 | -
rxn31786_c: Glycerol-3-Phosphate Dehydrogenase (Nad(P)+)-(Nadp) | NADP + Glycerol-3-phosphate ⇌ NADPH + H+ + Glycerone-phosphate | cytosol | 1.1.1.94 | cpe:CPE1754 | -
rxn06045_c: CDPdiacylglycerol:sn-glycerol-3-phosphate 3-phosphatidyltransferase | Glycerol-3-phosphate + CDP-diacylglycerol ⇌ Phosphatidylglycerophosphate + CMP + H+ | cytosol | 2.7.8.5 | cpe:CPE1674 or hth:HTH_1713 | -
rxn06080_c: Phosphatidylglycerophosphate phosphohydrolase | H2O + Phosphatidylglycerophosphate ⇌ Phosphate + Phosphatidylglycerol | cytosol | 3.1.3.27 | pvo:PVOR_22114 | -
rxn07267_c: cardiolipin synthase | 2 Phosphatidylglycerol ⇌ Glycerol + Cardiolipin | cytosol | 2.7.8.- | cpr:CPR_0089 or cpf:CPF_1683 or anr:Ana3638_18280 or cpe:CPE0754 or cpf:CPF_0354 | -
rxn06079_c: Phosphatidylglycerol cholinephosphohydrolase | Phosphatidylglycerol + H2O ⇌ H+ + Glycerol-3-phosphate + 1,2-Diacyl-sn-glycerol | cytosol | 3.1.4.3 | cpe:CPE0036 | -
rxn00621_c: CTP:sn-glycerol-3-phosphate cytidylyltransferase | CTP + Glycerol-3-phosphate ⇌ CDPglycerol + PPi | cytosol | 2.7.7.39 | - | -
rxn06087_c: Phosphatidylethanolamine Ethanolaminephosphohydrolase | H2O + Phosphatidylethanolamine ⇌ Phosphoethanolamine + H+ + 1,2-Diacyl-sn-glycerol | cytosol | 3.1.4.3 | cpe:CPE0036 | -
rxn00539_c: Ethanolamine Ammonia-Lyase (Acetaldehyde-Forming) | Aminoethanol → Acetaldehyde + NH3 | cytosol | 4.3.1.7 | cpe:CPE0898 or cpe:CPE0899 or cpf:CPF_0890 | -
rxn06086_c: Phosphatidylethanolamine phosphatidohydrolase | H2O + Phosphatidylethanolamine ⇌ H+ + Aminoethanol + 1,2-diacyl-sn-glycerol 3-phosphate | cytosol | 3.1.4.4 | aal:EP13_15830 | -
rxn06043_c: CTP:phosphatidate cytidyltransferase | CTP + 1,2-diacyl-sn-glycerol 3-phosphate ⇌ CDP-diacylglycerol + PPi | cytosol | 2.7.7.41 | cpe:CPE1695 | -
rxn05963_c: Phosphatidylcholine phosphatidohydrolase | H2O + Lecithin ⇌ H+ + Choline + 1,2-diacyl-sn-glycerol 3-phosphate | cytosol | 3.1.4.4 | aal:EP13_15830 | -
rxn33398_c: Sn-Glycero-3-Phosphocholine Glycerophosphohydrolase | Glycerophosphocholine + H2O → Choline + H+ + Glycerol-3-phosphate | cytosol | 3.1.4.2, 3.1.4.46 | euz:DVS28_a5011 or bcf:bcf_13095 or run:DR864_12175 or cpf:CPF_0424 or cpe:CPE1877 | -
rxn06090_c: Phsophatidyl-L-serine carboxy-lyase | ps_BS + H+ ⇌ Phosphatidylethanolamine + CO2 | cytosol | 4.1.1.65 | lwl:FHG68_12300 or cpr:CPR_0033 | -